Glycerophospholipid metabolism in Streptococcus agalactiae GB00901
Subsystem of AGORA2 Streptococcus agalactiae GB00901, a genome-scale metabolic model of Streptococcus agalactiae GB00901, version 2.01. It holds 129 reactions and 41 genes.

1. 14-methyl-hexa-decanoyl-ACP[acyl-carrier-protein] transferase (AIHPDCOATA), EC 2.3.1.180
   14-methyl-hexa-decanoyl-ACP + Coenzyme A ⇌ acyl carrier protein + fa12coa,Anteiso-C17:0 CoA Anteisoheptadecanoyl-CoA  (cytosol)
   Genes: fabD [WP_001044779.1] or SAG0353_RS122120
   MetaNetX MNXR53361

2. 2-methylbutanoyl-CoA[acyl-carrier-protein] transferase (2MBCOATA), EC 2.3.1.180
   2-methylbutanoyl-CoA(4-) + acyl carrier protein ⇌ 2-methylbutanoyl-ACP,2-methylbutyryl-ACP + Coenzyme A  (cytosol)
   Genes: SAG0353_RS122120 or fabD [WP_001044779.1]
   MetaNetX MNXR53357

3. 12-methyl-tetra-decanoyl-ACP[acyl-carrier-protein] transferase (AIPDCOATA), EC 2.3.1.180
   12-methyl-tetra-decanoyl-ACP + Coenzyme A ⇌ acyl carrier protein + fa4coa,Anteiso-C15:0 CoA Anteisopentadecanoyl-CoA  (cytosol)
   Genes: SAG0353_RS122120 or fabD [WP_001044779.1]
   MetaNetX MNXR53360

4. 2-methylpropionyl-CoA[acyl-carrier-protein] transferase (IBCOATA), EC 2.3.1.180
   acyl carrier protein + isobutyryl-CoA(4-) ⇌ 2-methylpropionyl-ACP,isobutyryl-ACP + Coenzyme A  (cytosol)
   Genes: fabD [WP_001044779.1] or SAG0353_RS122120
   MetaNetX MNXR53359

5. 14-methyl-pentadecanoyl-ACP[acyl-carrier-protein] transferase (IHDCOATA), EC 2.3.1.180
   14-methyl-pentadecanoyl-ACP + Coenzyme A ⇌ acyl carrier protein + fa6coa,Iso-C16:0 CoA Isohexadecanoyl-CoA  (cytosol)
   Genes: SAG0353_RS122120 or fabD [WP_001044779.1]
   MetaNetX MNXR53365

6. 15-methyl-hexa-decanoyl-ACP[acyl-carrier-protein] transferase (IHPDCOATA), EC 2.3.1.180
   15-methyl-hexa-decanoyl-ACP + Coenzyme A ⇌ acyl carrier protein + fa11coa, Iso-C17:0 CoA Isoheptadecanoyl-CoA  (cytosol)
   Genes: SAG0353_RS122120 or fabD [WP_001044779.1]
   MetaNetX MNXR53363

7. 13-methyl-tetra-decanoyl-ACP[acyl-carrier-protein] transferase (IPDCOATA), EC 2.3.1.180
   13-methyl-tetra-decanoyl-ACP + Coenzyme A ⇌ acyl carrier protein + fa3coa,Iso-C15:0 CoA Isopentadecanoyl-CoA  (cytosol)
   Genes: fabD [WP_001044779.1] or SAG0353_RS122120
   MetaNetX MNXR53362

8. 12-methyl-tridecanoyl-ACP[acyl-carrier-protein] transferase (ITDCOATA), EC 2.3.1.180
   12-methyl-tridecanoyl-ACP + Coenzyme A ⇌ acyl carrier protein + fa1coa,Iso-C14:0 CoA Isotetradecanoyl-CoA  (cytosol)
   Genes: SAG0353_RS122120 or fabD [WP_001044779.1]
   MetaNetX MNXR53364

9. 3-methylbutanoyl-CoA[acyl-carrier-protein] transferase (IVCOATA), EC 2.3.1.180
   acyl carrier protein + Isovaleryl-CoA ⇌ 3-methylbutanoyl-ACP,isovaleryl-ACP + Coenzyme A  (cytosol)
   Genes: SAG0353_RS122120 or fabD [WP_001044779.1]
   MetaNetX MNXR53358

10. hexadecanoyl-ACP[acyl-carrier-protein] transferase (PMTCOATA), EC 2.3.1.180
   Coenzyme A + Palmitoyl-ACP (n-C16:0ACP) ⇌ acyl carrier protein + Palmitoyl-CoA (n-C16:0CoA)  (cytosol)
   Genes: fabD [WP_001044779.1] or SAG0353_RS122120
   MetaNetX MNXR78083

11. stearyl-ACP[acyl-carrier-protein] transferase (STCOATA), EC 2.3.1.180
   Coenzyme A + Octadecanoyl-ACP (n-C18:0ACP) ⇌ acyl carrier protein + Stearoyl-CoA (n-C18:0CoA)  (cytosol)
   Genes: SAG0353_RS122120 or fabD [WP_001044779.1]
   MetaNetX MNXR53368

12. tetradecanoyl-ACP[acyl-carrier-protein] transferase (TDCOATA), EC 2.3.1.180
   Coenzyme A + Myristoyl-ACP (n-C14:0ACP) ⇌ acyl carrier protein + Tetradecanoyl-CoA (n-C14:0CoA)  (cytosol)
   Genes: fabD [WP_001044779.1] or SAG0353_RS122120
   MetaNetX MNXR53366

13. myristoyl-1-acylglycerol-3-phosphate O-acyltransferase (ACOAAGPAT140), EC 2.3.1.51
   1-tetradecanoyl-sn-glycerol 3-phosphate + Tetradecanoyl-CoA (n-C14:0CoA) → Coenzyme A + 1,2-ditetradecanoyl-sn-glycerol 3-phosphate  (cytosol)
   Genes: SAG0353_RS117660
   MetaNetX MNXR94333

14. CDP-diacylglycerol synthetase (n-C14:0) (DASYN140), EC 2.7.7.41
   CTP + proton + 1,2-ditetradecanoyl-sn-glycerol 3-phosphate → CDP-1,2-ditetradecanoylglycerol + Diphosphate  (cytosol)
   Genes: WP_000664688.1 or SAG0353_RS120455
   MetaNetX MNXR82152

15. Phosphatidylglycerol synthase (n-C14:0) (PGSA140), EC 2.7.8.5
   CDP-1,2-ditetradecanoylglycerol + Glycerol 3-phosphate → CMP + proton + Phosphatidylglycerophosphate (ditetradecanoyl, n-C14:0)  (cytosol)
   Genes: WP_000239225.1 or SAG0353_RS119010
   MetaNetX MNXR69693

16. phosphatidylglycerol phosphate phosphatase (n-C14:0) (PGPP140), EC 3.1.3.27
   Water + Phosphatidylglycerophosphate (ditetradecanoyl, n-C14:0) → Phosphatidylglycerol (ditetradecanoyl, n-C14:0) + hydrogenphosphate  (cytosol)
   Genes: SAG0353_RS121230
   MetaNetX MNXR94243

17. myristoyl-cardiolipin synthase (CLPNS140), EC 2.7.8.-
   2 Phosphatidylglycerol (ditetradecanoyl, n-C14:0) ⇌ cardiolipin (tetratetradecanoyl, n-C14:0) + Glycerol  (cytosol)
   Genes: SAG0353_RS121570
   MetaNetX MNXR94338

18. palmitoyl-cardiolipin synthase (CLPNS160), EC 2.7.8.-
   2 Phosphatidylglycerol (dihexadecanoyl, n-C16:0) ⇌ cardiolipin (tetrahexadecanoyl, n-C16:0) + Glycerol  (cytosol)
   Genes: SAG0353_RS121570
   MetaNetX MNXR80553

19. stearoyl-cardiolipin synthase (CLPNS180), EC 2.7.8.-
   2 Phosphatidylglycerol (dioctadecanoyl, n-C18:0) ⇌ cardiolipin (tetraoctadecanoyl, n-C18:0) + Glycerol  (cytosol)
   Genes: SAG0353_RS121570
   MetaNetX MNXR80555

20. anteisopentadecanoyl-cardiolipin synthase (CLPNSAI15), EC 2.7.8.-
   2 Phosphatidylglycerol (12-methyl-tetradecanoyl, anteiso-C15) ⇌ cardiolipin (12-methyl-tetradecanoyl, anteiso-C15) + Glycerol  (cytosol)
   Genes: SAG0353_RS121570
   MetaNetX MNXR80560

21. anteisoheptadecanoyl-cardiolipin synthase (CLPNSAI17), EC 2.7.8.-
   2 Phosphatidylglycerol (14-methyl-hexadecanoyl, anteiso-C17) ⇌ cardiolipin (14-methyl-hexadecanoyl, anteiso-C17) + Glycerol  (cytosol)
   Genes: SAG0353_RS121570
   MetaNetX MNXR80557

22. isotetradecanoyl-cardiolipin synthase (CLPNSI14), EC 2.7.8.-
   2 Phosphatidylglycerol (12-methyltridecanoyl, iso-C14) ⇌ cardiolipin (12-methyl-tridecanoyl, iso-C14) + Glycerol  (cytosol)
   Genes: SAG0353_RS121570
   MetaNetX MNXR80558

23. isopentadecanoyl-cardiolipin synthase (CLPNSI15), EC 2.7.8.-
   2 Phosphatidylglycerol (13-methyltetradecanoyl, iso-C15) ⇌ cardiolipin (13-methyl-tetradecanoyl, iso-C15) + Glycerol  (cytosol)
   Genes: SAG0353_RS121570
   MetaNetX MNXR80559

24. isohexadecanoyl-cardiolipin synthase (CLPNSI16), EC 2.7.8.-
   2 Phosphatidylglycerol (14-methylpentadecanoyl, iso-C16) ⇌ cardiolipin (14-methyl-pentadecanoyl, iso-C16) + Glycerol  (cytosol)
   Genes: SAG0353_RS121570
   MetaNetX MNXR80561

25. isoheptadecanoyl-cardiolipin synthase (CLPNSI17), EC 2.7.8.-
   2 Phosphatidylglycerol (15-methyl-hexadecanoyl, iso-C17) ⇌ cardiolipin (15-methyl-hexadecanoyl, iso-C17) + Glycerol  (cytosol)
   Genes: SAG0353_RS121570
   MetaNetX MNXR80556

26. Glycerol dehydrogenase (GLYCDx), EC 1.1.1.6
   Glycerol + Nicotinamide adenine dinucleotide → glycerone + proton + Nicotinamide adenine dinucleotide - reduced  (cytosol)
   Genes: (SAG0353_RS114190 or QOR44_RS09470 [WP_000210838.1] or SAG0353_RS114635 or QOR44_RS01865 [WP_000862118.1]) or (QOR44_RS01865 [WP_000862118.1] or SAG0353_RS114190 or SAG0353_RS114635 or QOR44_RS09470 [WP_000210838.1])
   MetaNetX MNXR69172

27. Glycerol Kinase (GLYK), EC 2.7.1.30
   ATP + Glycerol → ADP + Glycerol 3-phosphate + proton  (cytosol)
   Genes: SAG0353_RS113905 or glpK [WP_000093527.1]
   Rhea 21647; KEGG R00847; MetaNetX MNXR100348

28. glycerol-3-phosphate acyltransferase (C12:0) (G3PAT120), EC 2.3.1.15
   Dodecanoyl-ACP (n-C12:0ACP) + Glycerol 3-phosphate → 1-acyl-sn-glycerol 3-phosphate(2-) + acyl carrier protein  (cytosol)
   Genes: WP_001021319.1 or (SAG0353_RS113525 and SAG0353_RS118705)
   MetaNetX MNXR55513

29. 1-tetradecanoyl-sn-glycerol 3-phosphate O-acyltransferase (n-C12:0) (AGPAT120), EC 2.3.1.51
   1-acyl-sn-glycerol 3-phosphate(2-) + Dodecanoyl-ACP (n-C12:0ACP) → acyl carrier protein + 1,2-didodecanoyl-sn-glycerol 3-phosphate  (cytosol)
   Genes: SAG0353_RS117660
   MetaNetX MNXR68311

30. CDP-diacylglycerol synthetase (n-C12:0) (DASYN120), EC 2.7.7.41
   CTP + proton + 1,2-didodecanoyl-sn-glycerol 3-phosphate → CDP-1,2-didodecanoylglycerol + Diphosphate  (cytosol)
   Genes: SAG0353_RS120455 or WP_000664688.1
   MetaNetX MNXR68647

31. Phosphatidylglycerol synthase (n-C12:0) (PGSA120), EC 2.7.8.5
   CDP-1,2-didodecanoylglycerol + Glycerol 3-phosphate → CMP + proton + Phosphatidylglycerophosphate (didodecanoyl, n-C12:0)  (cytosol)
   Genes: SAG0353_RS119010 or WP_000239225.1
   MetaNetX MNXR69692

32. phosphatidylglycerol phosphate phosphatase (n-C14:0) (PGPP120), EC 3.1.3.27
   Water + Phosphatidylglycerophosphate (didodecanoyl, n-C12:0) → Phosphatidylglycerol (didodecanoyl, n-C12:0) + hydrogenphosphate  (cytosol)
   Genes: SAG0353_RS121230
   MetaNetX MNXR69680

33. glycerol-3-phosphate acyltransferase (C14:0) (G3PAT140), EC 2.3.1.15
   Glycerol 3-phosphate + Myristoyl-ACP (n-C14:0ACP) → 1-tetradecanoyl-sn-glycerol 3-phosphate + acyl carrier protein  (cytosol)
   Genes: WP_001021319.1 or (SAG0353_RS118705 and SAG0353_RS113525)
   MetaNetX MNXR69065

34. 1-tetradecanoyl-sn-glycerol 3-phosphate O-acyltransferase (n-C14:0) (AGPAT140), EC 2.3.1.51
   1-tetradecanoyl-sn-glycerol 3-phosphate + Myristoyl-ACP (n-C14:0ACP) → acyl carrier protein + 1,2-ditetradecanoyl-sn-glycerol 3-phosphate  (cytosol)
   Genes: SAG0353_RS117660
   MetaNetX MNXR81582

35. glycerol-3-phosphate acyltransferase (C14:1) (G3PAT141), EC 2.3.1.15
   Glycerol 3-phosphate + cis-tetradec-7-enoyl-[acyl-carrier protein] (n-C14:1) → 1-tetradec-7-enoyl-sn-glycerol 3-phosphate + acyl carrier protein  (cytosol)
   Genes: WP_001021319.1 or (SAG0353_RS118705 and SAG0353_RS113525)
   MetaNetX MNXR69066

36. 1-tetradec-7-enoyl-sn-glycerol 3-phosphate O-acyltransferase (n-C14:1) (AGPAT141), EC 2.3.1.51
   1-tetradec-7-enoyl-sn-glycerol 3-phosphate + cis-tetradec-7-enoyl-[acyl-carrier protein] (n-C14:1) → acyl carrier protein + 1,2-ditetradec-7-enoyl-sn-glycerol 3-phosphate  (cytosol)
   Genes: SAG0353_RS117660
   MetaNetX MNXR68313

37. CDP-diacylglycerol synthetase (n-C14:1) (DASYN141), EC 2.7.7.41
   CTP + proton + 1,2-ditetradec-7-enoyl-sn-glycerol 3-phosphate → CDP-1,2-ditetradec-7-enoylglycerol + Diphosphate  (cytosol)
   Genes: WP_000664688.1 or SAG0353_RS120455
   MetaNetX MNXR68649

38. Phosphatidylglycerol synthase (n-C14:1) (PGSA141), EC 2.7.8.5
   CDP-1,2-ditetradec-7-enoylglycerol + Glycerol 3-phosphate → CMP + proton + Phosphatidylglycerophosphate (ditetradec-7-enoyl, n-C14:1)  (cytosol)
   Genes: SAG0353_RS119010 or WP_000239225.1
   MetaNetX MNXR69694

39. phosphatidylglycerol phosphate phosphatase (n-C14:1) (PGPP141), EC 3.1.3.27
   Water + Phosphatidylglycerophosphate (ditetradec-7-enoyl, n-C14:1) → Phosphatidylglycerol (ditetradec-7-enoyl, n-C14:1) + hydrogenphosphate  (cytosol)
   Genes: SAG0353_RS121230
   MetaNetX MNXR94244

40. glycerol-3-phosphate acyltransferase (C16:0) (G3PAT160), EC 2.3.1.15
   Glycerol 3-phosphate + Palmitoyl-ACP (n-C16:0ACP) → 1-hexadecanoyl-sn-glycerol 3-phosphate + acyl carrier protein  (cytosol)
   Genes: WP_001021319.1 or (SAG0353_RS118705 and SAG0353_RS113525)
   MetaNetX MNXR69067

41. palmitoyl-1-acylglycerol-3-phosphate O-acyltransferase (ACOAAGPAT160), EC 2.3.1.51
   1-hexadecanoyl-sn-glycerol 3-phosphate + Palmitoyl-CoA (n-C16:0CoA) → Coenzyme A + 1,2-dihexadecanoyl-sn-glycerol 3-phosphate  (cytosol)
   Genes: SAG0353_RS117660
   MetaNetX MNXR94332

42. CDP-diacylglycerol synthetase (n-C16:0) (DASYN160), EC 2.7.7.41
   CTP + proton + 1,2-dihexadecanoyl-sn-glycerol 3-phosphate → CDP-1,2-dihexadecanoylglycerol + Diphosphate  (cytosol)
   Genes: SAG0353_RS120455 or WP_000664688.1
   MetaNetX MNXR82153

43. Phosphatidylglycerol synthase (n-C16:0) (PGSA160), EC 2.7.8.5
   CDP-1,2-dihexadecanoylglycerol + Glycerol 3-phosphate → CMP + proton + Phosphatidylglycerophosphate (dihexadecanoyl, n-C16:0)  (cytosol)
   Genes: WP_000239225.1 or SAG0353_RS119010
   MetaNetX MNXR69695

44. phosphatidylglycerol phosphate phosphatase (n-C16:0) (PGPP160), EC 3.1.3.27
   Water + Phosphatidylglycerophosphate (dihexadecanoyl, n-C16:0) → Phosphatidylglycerol (dihexadecanoyl, n-C16:0) + hydrogenphosphate  (cytosol)
   Genes: SAG0353_RS121230
   MetaNetX MNXR69683

45. 1-hexadecanoyl-sn-glycerol 3-phosphate O-acyltransferase (n-C16:0) (AGPAT160), EC 2.3.1.51
   1-hexadecanoyl-sn-glycerol 3-phosphate + Palmitoyl-ACP (n-C16:0ACP) → acyl carrier protein + 1,2-dihexadecanoyl-sn-glycerol 3-phosphate  (cytosol)
   Genes: SAG0353_RS117660
   MetaNetX MNXR81583

46. glycerol-3-phosphate acyltransferase (C16:1) (G3PAT161), EC 2.3.1.15
   Glycerol 3-phosphate + cis-hexadec-9-enoyl-[acyl-carrier protein] (n-C16:1) → 1-hexadec-9-enoyl-sn-glycerol 3-phosphate + acyl carrier protein  (cytosol)
   Genes: WP_001021319.1 or (SAG0353_RS113525 and SAG0353_RS118705)
   MetaNetX MNXR82925

47. 1-hexadec-7-enoyl-sn-glycerol 3-phosphate O-acyltransferase (n-C16:1) (AGPAT161), EC 2.3.1.51
   1-hexadec-9-enoyl-sn-glycerol 3-phosphate + cis-hexadec-9-enoyl-[acyl-carrier protein] (n-C16:1) → acyl carrier protein + 1,2-dihexadec-9-enoyl-sn-glycerol 3-phosphate  (cytosol)
   Genes: SAG0353_RS117660
   MetaNetX MNXR81585

48. CDP-diacylglycerol synthetase (n-C16:1) (DASYN161), EC 2.7.7.41
   CTP + proton + 1,2-dihexadec-9-enoyl-sn-glycerol 3-phosphate → CDP-1,2-dihexadec-9-enoylglycerol + Diphosphate  (cytosol)
   Genes: WP_000664688.1 or SAG0353_RS120455
   MetaNetX MNXR68652

49. Phosphatidylglycerol synthase (n-C16:1) (PGSA161), EC 2.7.8.5
   CDP-1,2-dihexadec-9-enoylglycerol + Glycerol 3-phosphate → CMP + proton + Phosphatidylglycerophosphate (dihexadec-9-enoyl, n-C16:1)  (cytosol)
   Genes: SAG0353_RS119010 or WP_000239225.1
   MetaNetX MNXR69697

50. phosphatidylglycerol phosphate phosphatase (n-C16:1) (PGPP161), EC 3.1.3.27
   Water + Phosphatidylglycerophosphate (dihexadec-9-enoyl, n-C16:1) → Phosphatidylglycerol (dihexadec-9-enoyl, n-C16:1) + hydrogenphosphate  (cytosol)
   Genes: SAG0353_RS121230
   MetaNetX MNXR69685

51. glycerol-3-phosphate acyltransferase (C18:0) (G3PAT180), EC 2.3.1.15
   Glycerol 3-phosphate + Octadecanoyl-ACP (n-C18:0ACP) → 1-octadecanoyl-sn-glycerol 3-phosphate + acyl carrier protein  (cytosol)
   Genes: WP_001021319.1 or (SAG0353_RS113525 and SAG0353_RS118705)
   MetaNetX MNXR82926

52. stearoyl-1-acylglycerol-3-phosphate O-acyltransferase (ACOAAGPAT180), EC 2.3.1.51
   1-octadecanoyl-sn-glycerol 3-phosphate + Stearoyl-CoA (n-C18:0CoA) → Coenzyme A + 1,2-dioctadecanoyl-sn-glycerol 3-phosphate  (cytosol)
   Genes: SAG0353_RS117660
   MetaNetX MNXR94334

53. CDP-diacylglycerol synthetase (n-C18:0) (DASYN180), EC 2.7.7.41
   CTP + proton + 1,2-dioctadecanoyl-sn-glycerol 3-phosphate → CDP-1,2-dioctadecanoylglycerol + Diphosphate  (cytosol)
   Genes: WP_000664688.1 or SAG0353_RS120455
   MetaNetX MNXR82154

54. Phosphatidylglycerol synthase (n-C18:0) (PGSA180), EC 2.7.8.5
   CDP-1,2-dioctadecanoylglycerol + Glycerol 3-phosphate → CMP + proton + Phosphatidylglycerophosphate (dioctadecanoyl, n-C18:0)  (cytosol)
   Genes: WP_000239225.1 or SAG0353_RS119010
   MetaNetX MNXR69698

55. phosphatidylglycerol phosphate phosphatase (n-C18:0) (PGPP180), EC 3.1.3.27
   Water + Phosphatidylglycerophosphate (dioctadecanoyl, n-C18:0) → Phosphatidylglycerol (dioctadecanoyl, n-C18:0) + hydrogenphosphate  (cytosol)
   Genes: SAG0353_RS121230
   MetaNetX MNXR69686

56. Phosphatidylserine syntase (n-C18:0) (PSSA180), EC 2.7.8.8
   CDP-1,2-dioctadecanoylglycerol + L-serine → CMP + proton + phosphatidylserine (dioctadecanoyl, n-C18:0)  (cytosol)
   MetaNetX MNXR69817

57. Phosphatidylserine decarboxylase (n-C18:0) (PSD180), EC 4.1.1.65
   proton + phosphatidylserine (dioctadecanoyl, n-C18:0) → Carbon dioxide + phosphatidylethanolamine (dioctadecanoyl, n-C18:0)  (cytosol)
   MetaNetX MNXR69806

58. Phosphatidate phosphatase (n-C18:0) (PAPA180), EC 3.1.3.4
   Water + 1,2-dioctadecanoyl-sn-glycerol 3-phosphate → 1,2-Diacyl-sn-glycerol (dioctadecanoyl, n-C18:0) + hydrogenphosphate  (cytosol)
   MetaNetX MNXR94236

59. diacylglycerol kinase (n-C18:0) (DAGK180), EC 2.7.1.107
   1,2-Diacyl-sn-glycerol (dioctadecanoyl, n-C18:0) + ATP → ADP + proton + 1,2-dioctadecanoyl-sn-glycerol 3-phosphate  (cytosol)
   Genes: WP_017645083.1 or WP_000744293.1 or SAG0353_RS116005 or WP_000833762.1
   MetaNetX MNXR94183

60. 1-octadecanoyl-sn-glycerol 3-phosphate O-acyltransferase (n-C18:0) (AGPAT180), EC 2.3.1.51
   1-octadecanoyl-sn-glycerol 3-phosphate + Octadecanoyl-ACP (n-C18:0ACP) → acyl carrier protein + 1,2-dioctadecanoyl-sn-glycerol 3-phosphate  (cytosol)
   Genes: SAG0353_RS117660
   MetaNetX MNXR81586

61. glycerol-3-phosphate acyltransferase (C18:1) (G3PAT181), EC 2.3.1.15
   Glycerol 3-phosphate + cis-octadec-11-enoyl-[acyl-carrier protein] (n-C18:1) → 1-octadec-11-enoyl-sn-glycerol 3-phosphate + acyl carrier protein  (cytosol)
   Genes: WP_001021319.1 or (SAG0353_RS118705 and SAG0353_RS113525)
   MetaNetX MNXR82928

62. 1-octadec-7-enoyl-sn-glycerol 3-phosphate O-acyltransferase (n-C18:1) (AGPAT181), EC 2.3.1.51
   1-octadec-11-enoyl-sn-glycerol 3-phosphate + cis-octadec-11-enoyl-[acyl-carrier protein] (n-C18:1) → acyl carrier protein + 1,2-dioctadec-11-enoyl-sn-glycerol 3-phosphate  (cytosol)
   Genes: SAG0353_RS117660
   MetaNetX MNXR81588

63. CDP-diacylglycerol synthetase (n-C18:1) (DASYN181), EC 2.7.7.41
   CTP + proton + 1,2-dioctadec-11-enoyl-sn-glycerol 3-phosphate → CDP-1,2-dioctadec-11-enoylglycerol + Diphosphate  (cytosol)
   Genes: WP_000664688.1 or SAG0353_RS120455
   MetaNetX MNXR68654

64. Phosphatidylglycerol synthase (n-C18:1) (PGSA181), EC 2.7.8.5
   CDP-1,2-dioctadec-11-enoylglycerol + Glycerol 3-phosphate → CMP + proton + Phosphatidylglycerophosphate (dioctadec-11-enoyl, n-C18:1)  (cytosol)
   Genes: WP_000239225.1 or SAG0353_RS119010
   MetaNetX MNXR69699

65. phosphatidylglycerol phosphate phosphatase (n-C18:1) (PGPP181), EC 3.1.3.27
   Water + Phosphatidylglycerophosphate (dioctadec-11-enoyl, n-C18:1) → Phosphatidylglycerol (dioctadec-11-enoyl, n-C18:1) + hydrogenphosphate  (cytosol)
   Genes: SAG0353_RS121230
   MetaNetX MNXR69687

66. anteisopentadecanoyl-glycerol-3-phosphate O-acyltransferase (G3PATAI15), EC 2.3.1.15
   fa4coa,Anteiso-C15:0 CoA Anteisopentadecanoyl-CoA + Glycerol 3-phosphate + proton → 1-anteisopentadecanoyl-sn-glycerol 3-phosphate (12-methyl-tetradecanoyl, anteiso-C15) + Coenzyme A  (cytosol)
   Genes: WP_001021319.1 or (SAG0353_RS118705 and SAG0353_RS113525)
   MetaNetX MNXR28666

67. anteisopentadecanoyl-1-acylglycerol-3-phosphate O-acyltransferase (ACOAAGPATAI15), EC 2.3.1.51
   1-anteisopentadecanoyl-sn-glycerol 3-phosphate (12-methyl-tetradecanoyl, anteiso-C15) + fa4coa,Anteiso-C15:0 CoA Anteisopentadecanoyl-CoA → Coenzyme A + proton + 1,2-dianteisopentadecanoyl-sn-glycerol 3-phosphate (12-methyl-tetradecanoyl, anteiso-C15)  (cytosol)
   Genes: SAG0353_RS117660
   MetaNetX MNXR28675

68. anteisopentadecanoyl-phosphatidate cytidylyltransferase (DASYNAI15), EC 2.7.7.41
   CTP + proton + 1,2-dianteisopentadecanoyl-sn-glycerol 3-phosphate (12-methyl-tetradecanoyl, anteiso-C15) → CDP-1,2-dianteisopentadecanoylglycerol (12-methyl-tetradecanoyl, anteiso-C15) + Diphosphate  (cytosol)
   Genes: WP_000664688.1 or SAG0353_RS120455
   MetaNetX MNXR80505

69. anteisopentadecanoyl-CDPdiacylglycerolsn-glycerol-3-phosphate 3-phosphatidyltransferase (PGSAAI15), EC 2.7.8.5
   CDP-1,2-dianteisopentadecanoylglycerol (12-methyl-tetradecanoyl, anteiso-C15) + Glycerol 3-phosphate → CMP + proton + Phosphatidylglycerophosphate (12-methyl-tetradecanoyl, anteiso-C15)  (cytosol)
   Genes: WP_000239225.1 or SAG0353_RS119010
   MetaNetX MNXR28720

70. anteisopentadecanoyl-Phosphatidylglycerophosphate phosphohydrolase (PGPPAI15), EC 3.1.3.27
   Water + Phosphatidylglycerophosphate (12-methyl-tetradecanoyl, anteiso-C15) → Phosphatidylglycerol (12-methyl-tetradecanoyl, anteiso-C15) + hydrogenphosphate  (cytosol)
   Genes: SAG0353_RS121230
   MetaNetX MNXR28726

71. anteisoheptadecanoyl-glycerol-3-phosphate O-acyltransferase (G3PATAI17), EC 2.3.1.15
   fa12coa,Anteiso-C17:0 CoA Anteisoheptadecanoyl-CoA + Glycerol 3-phosphate → 1-anteisoheptadecanoyl-sn-glycerol 3-phosphate (14-methyl-hexadecanoyl, anteiso-C17) + Coenzyme A  (cytosol)
   Genes: WP_001021319.1 or (SAG0353_RS113525 and SAG0353_RS118705)
   MetaNetX MNXR28663

72. anteisoheptadecanoyl-1-acylglycerol-3-phosphate O-acyltransferase (ACOAAGPATAI17), EC 2.3.1.51
   1-anteisoheptadecanoyl-sn-glycerol 3-phosphate (14-methyl-hexadecanoyl, anteiso-C17) + fa12coa,Anteiso-C17:0 CoA Anteisoheptadecanoyl-CoA → Coenzyme A + 1,2-dianteisoheptadecanoyl-sn-glycerol 3-phosphate (14-methyl-hexadecanoyl, anteiso-C17)  (cytosol)
   Genes: SAG0353_RS117660
   MetaNetX MNXR28671

73. anteisoheptadecanoyl-phosphatidate cytidylyltransferase (DASYNAI17), EC 2.7.7.41
   CTP + proton + 1,2-dianteisoheptadecanoyl-sn-glycerol 3-phosphate (14-methyl-hexadecanoyl, anteiso-C17) → CDP-1,2-dianteisoheptadecanoylglycerol (14-methyl-hexadecanoyl, anteiso-C17) + Diphosphate  (cytosol)
   Genes: WP_000664688.1 or SAG0353_RS120455
   MetaNetX MNXR80502

74. anteisoheptadecanoyl-CDPdiacylglycerolsn-glycerol-3-phosphate 3-phosphatidyltransferase (PGSAAI17), EC 2.7.8.5
   CDP-1,2-dianteisoheptadecanoylglycerol (14-methyl-hexadecanoyl, anteiso-C17) + Glycerol 3-phosphate → CMP + proton + Phosphatidylglycerophosphate (14-methyl-hexadecanoyl, anteiso-C17)  (cytosol)
   Genes: WP_000239225.1 or SAG0353_RS119010
   MetaNetX MNXR28717

75. anteisoheptadecanoyl-Phosphatidylglycerophosphate phosphohydrolase (PGPPAI17), EC 3.1.3.27
   Water + Phosphatidylglycerophosphate (14-methyl-hexadecanoyl, anteiso-C17) → Phosphatidylglycerol (14-methyl-hexadecanoyl, anteiso-C17) + hydrogenphosphate  (cytosol)
   Genes: SAG0353_RS121230
   MetaNetX MNXR28723

76. anteisoheptadecanoyl-CDPdiacylglycerol-serine O-phosphatidyltransferase (PSSAAI17), EC 2.7.8.8
   CDP-1,2-dianteisoheptadecanoylglycerol (14-methyl-hexadecanoyl, anteiso-C17) + L-serine → CMP + proton + Phosphatidylserine (14-methyl-hexadecanoyl, anteiso-C17)  (cytosol)
   MetaNetX MNXR28684

77. anteisoheptadecanoyl-phosphatidylserine decarboxylase (PSDAI17), EC 4.1.1.65
   proton + Phosphatidylserine (14-methyl-hexadecanoyl, anteiso-C17) → Carbon dioxide + Phosphatidylethanolamine (14-methyl-hexadecanoyl, anteiso-C17)  (cytosol)
   MetaNetX MNXR28690

78. anteisoheptadecanoyl-phosphatidic acid phosphatase (PAAI17P), EC 3.1.3.4
   Water + 1,2-dianteisoheptadecanoyl-sn-glycerol 3-phosphate (14-methyl-hexadecanoyl, anteiso-C17) → 1,2-Dianteisoheptadecanoyl-sn-glycerol + hydrogenphosphate  (cytosol)
   MetaNetX MNXR28696

79. anteisoheptadecanoyl-UDP-glucosyltransferase (monoglucosyl) (AIHDUDPMG)
   1,2-Dianteisoheptadecanoyl-sn-glycerol + UDPglucose ⇌ proton + Monoglucosyl-1,2 dianteisoheptadecanoylglycerol + UDP  (cytosol)
   MetaNetX MNXR80529

80. anteisoheptadecanoyl-UDP-glucosyltransferase (diglucosyl) (AIHDUPDG)
   Monoglucosyl-1,2 dianteisoheptadecanoylglycerol + UDPglucose ⇌ Diglucosyl-1,2 dianteisoheptadecanoylglycerol + proton + UDP  (cytosol)
   MetaNetX MNXR80520

81. anteisoheptadecanoyl-Diacylglycerol kinase (IAHDGK), EC 2.7.1.107
   1,2-Dianteisoheptadecanoyl-sn-glycerol + ATP → ADP + proton + 1,2-dianteisoheptadecanoyl-sn-glycerol 3-phosphate (14-methyl-hexadecanoyl, anteiso-C17)  (cytosol)
   Genes: WP_000744293.1 or SAG0353_RS116005 or WP_000833762.1 or WP_017645083.1
   MetaNetX MNXR28711

82. isotetradecanoyl-glycerol-3-phosphate O-acyltransferase (G3PATI14), EC 2.3.1.15
   Glycerol 3-phosphate + proton + fa1coa,Iso-C14:0 CoA Isotetradecanoyl-CoA → 1-isotetradecanoyl-sn-glycerol 3-phosphate (12-methyl-tridecanoyl, iso-C14) + Coenzyme A  (cytosol)
   Genes: WP_001021319.1 or (SAG0353_RS118705 and SAG0353_RS113525)
   MetaNetX MNXR28664

83. isotetradecanoyl-1-acylglycerol-3-phosphate O-acyltransferase (ACOAAGPATI14), EC 2.3.1.51
   1-isotetradecanoyl-sn-glycerol 3-phosphate (12-methyl-tridecanoyl, iso-C14) + fa1coa,Iso-C14:0 CoA Isotetradecanoyl-CoA → Coenzyme A + proton + 1,2-diisotetradecanoyl-sn-glycerol 3-phosphate (12-methyl-tridecanoyl, iso-C14)  (cytosol)
   Genes: SAG0353_RS117660
   MetaNetX MNXR28673

84. isotetradecanoyl-phosphatidate cytidylyltransferase (DASYNI14), EC 2.7.7.41
   CTP + proton + 1,2-diisotetradecanoyl-sn-glycerol 3-phosphate (12-methyl-tridecanoyl, iso-C14) → CDP-1,2-diisotetradecanoylglycerol (12-methyl-tridecanoyl, iso-C14) + Diphosphate  (cytosol)
   Genes: SAG0353_RS120455 or WP_000664688.1
   MetaNetX MNXR80503

85. isotetradecanoyl-CDPdiacylglycerolsn-glycerol-3-phosphate 3-phosphatidyltransferase (PGSAI14), EC 2.7.8.5
   CDP-1,2-diisotetradecanoylglycerol (12-methyl-tridecanoyl, iso-C14) + Glycerol 3-phosphate → CMP + proton + Phosphatidylglycerophosphate (12-methyltridecanoyl, iso-C14)  (cytosol)
   Genes: WP_000239225.1 or SAG0353_RS119010
   MetaNetX MNXR28718

86. isotetradecanoyl-Phosphatidylglycerophosphate phosphohydrolase (PGPPI14), EC 3.1.3.27
   Water + Phosphatidylglycerophosphate (12-methyltridecanoyl, iso-C14) → Phosphatidylglycerol (12-methyltridecanoyl, iso-C14) + hydrogenphosphate  (cytosol)
   Genes: SAG0353_RS121230
   MetaNetX MNXR28724

87. isopentadecanoyl-glycerol-3-phosphate O-acyltransferase (G3PATI15), EC 2.3.1.15
   Glycerol 3-phosphate + proton + fa3coa,Iso-C15:0 CoA Isopentadecanoyl-CoA → 1-isopentadecanoyl-sn-glycerol 3-phosphate (13-methyl-tetradecanoyl, iso-C15) + Coenzyme A  (cytosol)
   Genes: WP_001021319.1 or (SAG0353_RS118705 and SAG0353_RS113525)
   MetaNetX MNXR28665

88. isopentadecanoyl-1-acylglycerol-3-phosphate O-acyltransferase (ACOAAGPATI15), EC 2.3.1.51
   1-isopentadecanoyl-sn-glycerol 3-phosphate (13-methyl-tetradecanoyl, iso-C15) + fa3coa,Iso-C15:0 CoA Isopentadecanoyl-CoA → Coenzyme A + proton + 1,2-diisopentadecanoyl-sn-glycerol 3-phosphate (13-methyl-tetradecanoyl, iso-C15)  (cytosol)
   Genes: SAG0353_RS117660
   MetaNetX MNXR28674

89. isopentadecanoyl-phosphatidate cytidylyltransferase (DASYNI15), EC 2.7.7.41
   CTP + proton + 1,2-diisopentadecanoyl-sn-glycerol 3-phosphate (13-methyl-tetradecanoyl, iso-C15) → CDP-1,2-diisopentadecanoylglycerol (13-methyl-tetradecanoyl, iso-C15) + Diphosphate  (cytosol)
   Genes: SAG0353_RS120455 or WP_000664688.1
   MetaNetX MNXR80504

90. isopentadecanoyl-CDPdiacylglycerolsn-glycerol-3-phosphate 3-phosphatidyltransferase (PGSAI15), EC 2.7.8.5
   CDP-1,2-diisopentadecanoylglycerol (13-methyl-tetradecanoyl, iso-C15) + Glycerol 3-phosphate → CMP + proton + Phosphatidylglycerophosphate (13-methyltetradecanoyl, iso-C15)  (cytosol)
   Genes: SAG0353_RS119010 or WP_000239225.1
   MetaNetX MNXR28719

91. isopentadecanoyl-Phosphatidylglycerophosphate phosphohydrolase (PGPPI15), EC 3.1.3.27
   Water + Phosphatidylglycerophosphate (13-methyltetradecanoyl, iso-C15) → Phosphatidylglycerol (13-methyltetradecanoyl, iso-C15) + hydrogenphosphate  (cytosol)
   Genes: SAG0353_RS121230
   MetaNetX MNXR28725

92. isohexadecanoyl-glycerol-3-phosphate O-acyltransferase (G3PATI16), EC 2.3.1.15
   Glycerol 3-phosphate + proton + fa6coa,Iso-C16:0 CoA Isohexadecanoyl-CoA → 1-isohexadecanoyl-sn-glycerol 3-phosphate (14-methyl-pentadecanoyl, iso-C16) + Coenzyme A  (cytosol)
   Genes: WP_001021319.1 or (SAG0353_RS118705 and SAG0353_RS113525)
   MetaNetX MNXR28667

93. isohexadecanoyl-1-acylglycerol-3-phosphate O-acyltransferase (ACOAAGPATI16), EC 2.3.1.51
   1-isohexadecanoyl-sn-glycerol 3-phosphate (14-methyl-pentadecanoyl, iso-C16) + fa6coa,Iso-C16:0 CoA Isohexadecanoyl-CoA → Coenzyme A + proton + 1,2-diisohexadecanoyl-sn-glycerol 3-phosphate (14-methyl-pentadecanoyl, iso-C16)  (cytosol)
   Genes: SAG0353_RS117660
   MetaNetX MNXR28676

94. isohexadecanoyl-phosphatidate cytidylyltransferase (DASYNI16), EC 2.7.7.41
   CTP + proton + 1,2-diisohexadecanoyl-sn-glycerol 3-phosphate (14-methyl-pentadecanoyl, iso-C16) → CDP-1,2-diisohexadecanoylglycerol (14-methyl-pentadecanoyl, iso-C16) + Diphosphate  (cytosol)
   Genes: SAG0353_RS120455 or WP_000664688.1
   MetaNetX MNXR80506

95. isohexadecanoyl-CDPdiacylglycerolsn-glycerol-3-phosphate 3-phosphatidyltransferase (PGSAI16), EC 2.7.8.5
   CDP-1,2-diisohexadecanoylglycerol (14-methyl-pentadecanoyl, iso-C16) + Glycerol 3-phosphate → CMP + proton + Phosphatidylglycerophosphate (14-methylpentadecanoyl, iso-C16)  (cytosol)
   Genes: SAG0353_RS119010 or WP_000239225.1
   MetaNetX MNXR28721

96. isohexadecanoyl-Phosphatidylglycerophosphate phosphohydrolase (PGPPI16), EC 3.1.3.27
   Water + Phosphatidylglycerophosphate (14-methylpentadecanoyl, iso-C16) → Phosphatidylglycerol (14-methylpentadecanoyl, iso-C16) + hydrogenphosphate  (cytosol)
   Genes: SAG0353_RS121230
   MetaNetX MNXR28727

97. isoheptadecanoyl-glycerol-3-phosphate O-acyltransferase (G3PATI17), EC 2.3.1.15
   Glycerol 3-phosphate + fa11coa, Iso-C17:0 CoA Isoheptadecanoyl-CoA → 1-isoheptadecanoyl-sn-glycerol 3-phosphate (15-methyl-hexadecanoyl, iso-C17) + Coenzyme A  (cytosol)
   Genes: WP_001021319.1 or (SAG0353_RS118705 and SAG0353_RS113525)
   MetaNetX MNXR28662

98. isoheptadecanoyl-1-acylglycerol-3-phosphate O-acyltransferase (ACOAAGPATI17), EC 2.3.1.51
   1-isoheptadecanoyl-sn-glycerol 3-phosphate (15-methyl-hexadecanoyl, iso-C17) + fa11coa, Iso-C17:0 CoA Isoheptadecanoyl-CoA → Coenzyme A + 1,2-diisoheptadecanoyl-sn-glycerol 3-phosphate (15-methyl-hexadecanoyl, iso-C17)  (cytosol)
   Genes: SAG0353_RS117660
   MetaNetX MNXR28672

99. isoheptadecanoyl-phosphatidate cytidylyltransferase (DASYNI17), EC 2.7.7.41
   CTP + proton + 1,2-diisoheptadecanoyl-sn-glycerol 3-phosphate (15-methyl-hexadecanoyl, iso-C17) → CDP-1,2-diisoheptadecanoylglycerol (15-methyl-hexadecanoyl, iso-C17) + Diphosphate  (cytosol)
   Genes: SAG0353_RS120455 or WP_000664688.1
   MetaNetX MNXR80501

100. isoheptadecanoyl-CDPdiacylglycerolsn-glycerol-3-phosphate 3-phosphatidyltransferase (PGSAI17), EC 2.7.8.5
   CDP-1,2-diisoheptadecanoylglycerol (15-methyl-hexadecanoyl, iso-C17) + Glycerol 3-phosphate → CMP + proton + Phosphatidylglycerophosphate (15-methyl-hexadecanoyl, iso-C17)  (cytosol)
   Genes: WP_000239225.1 or SAG0353_RS119010
   MetaNetX MNXR28716

101. isoheptadecanoyl-Phosphatidylglycerophosphate phosphohydrolase (PGPPI17), EC 3.1.3.27
   Water + Phosphatidylglycerophosphate (15-methyl-hexadecanoyl, iso-C17) → Phosphatidylglycerol (15-methyl-hexadecanoyl, iso-C17) + hydrogenphosphate  (cytosol)
   Genes: SAG0353_RS121230
   MetaNetX MNXR28722

102. isoheptadecanoyl-CDPdiacylglycerol-serine O-phosphatidyltransferase (PSSAI17), EC 2.7.8.8
   CDP-1,2-diisoheptadecanoylglycerol (15-methyl-hexadecanoyl, iso-C17) + L-serine → CMP + proton + Phosphatidylserine (15-methyl-hexadecanoyl, iso-C17)  (cytosol)
   MetaNetX MNXR28683

103. isoheptadecanoyl-phosphatidylserine decarboxylase (PSDI17), EC 4.1.1.65
   proton + Phosphatidylserine (15-methyl-hexadecanoyl, iso-C17) → Carbon dioxide + Phosphatidylethanolamine (15-methyl-hexadecanoyl, iso-C17)  (cytosol)
   MetaNetX MNXR28689

104. isoheptadecanoyl-phosphatidic acid phosphatase (PAI17P), EC 3.1.3.4
   Water + 1,2-diisoheptadecanoyl-sn-glycerol 3-phosphate (15-methyl-hexadecanoyl, iso-C17) → 1,2-Diisoheptadecanoyl-sn-glycerol + hydrogenphosphate  (cytosol)
   MetaNetX MNXR28695

105. isoheptadecanoyl-Diacylglycerol kinase (IHDGK), EC 2.7.1.107
   1,2-Diisoheptadecanoyl-sn-glycerol + ATP → ADP + proton + 1,2-diisoheptadecanoyl-sn-glycerol 3-phosphate (15-methyl-hexadecanoyl, iso-C17)  (cytosol)
   Genes: WP_000744293.1 or WP_000833762.1 or SAG0353_RS116005 or WP_017645083.1
   MetaNetX MNXR28710

106. glycerol-3-phosphate cytidylyltransferase (G3PCT), EC 2.7.7.39
   CTP + Glycerol 3-phosphate + proton → CDPglycerol + Diphosphate  (cytosol)
   MetaNetX MNXR99874

107. Glycerol-3-Phosphate Dehydrogenase (NAD) (G3PD1), EC 1.1.1.94
   Glycerol 3-phosphate + Nicotinamide adenine dinucleotide ⇌ Dihydroxyacetone phosphate + proton + Nicotinamide adenine dinucleotide - reduced  (cytosol)
   Genes: SAG0353_RS121820 or SAG0353_RS121820
   MetaNetX MNXR2438

108. Alkaline Phosphatase (ALKP), EC 3.1.3.1
   Dihydroxyacetone phosphate + Water → glycerone + hydrogenphosphate  (cytosol)
   Genes: QOR44_RS06790 [WP_000721261.1]
   MetaNetX MNXR662

109. glycerol-3-phosphate dehydrogenase (NADP) (G3PD2), EC 1.1.1.94
   Glycerol 3-phosphate + Nicotinamide adenine dinucleotide phosphate → Dihydroxyacetone phosphate + proton + Nicotinamide adenine dinucleotide phosphate - reduced  (cytosol)
   Genes: SAG0353_RS121820 or SAG0353_RS121820
   Rhea 11099; KEGG R00844; MetaNetX MNXR99877

110. glycerol 3 phosphate oxidase (G3PO), EC 1.1.3.21
   Glycerol 3-phosphate + O2 → Dihydroxyacetone phosphate + Hydrogen peroxide  (cytosol)
   Genes: glpO [WP_000396084.1] or SAG0353_RS113910
   MetaNetX MNXR14674

111. apolipoprotein N acyl transferase (APAT), EC 2.3.1.-
   Acetyl-CoA + Water + 2,3,4,5-Tetrahydrodipicolinate ⇌ N Acetyl L 2 amino 6 oxopimelate + Coenzyme A  (cytosol)
   Genes: 1154944.3.711.peg
   MetaNetX MNXR7835

112. Choline dehydrogenase (NADP) (CHOLDH)
   Choline + Nicotinamide adenine dinucleotide phosphate ⇌ betaine aldehyde + proton + Nicotinamide adenine dinucleotide phosphate - reduced  (cytosol)
   Genes: SAG0353_RS118545 or QOR44_RS07990 [WP_001200719.1] or SAG0353_RS118550 or SAG0353_RS113120

113. Choline Kinase (CHOLK), EC 2.7.1.32
   ATP + Choline → ADP + choline phosphate(1-) + proton  (cytosol)
   Genes: WP_000659719.1 or SAG0353_RS115160
   Rhea 12840; KEGG R01021; MetaNetX MNXR96702

114. CTP:D-fructose-6-phosphate 1-phosphotransferase (CTPF6PT)
   CTP + D-Fructose 6-phosphate ⇌ CDP + D-Fructose 1,6-bisphosphate + proton  (cytosol)
   Genes: SAG0353_RS120630

115. diacylglycerol kinase (n-C12:0) (DAGK120), EC 2.7.1.107
   1,2-Diacyl-sn-glycerol (didodecanoyl, n-C12:0) + ATP → ADP + proton + 1,2-didodecanoyl-sn-glycerol 3-phosphate  (cytosol)
   Genes: WP_017645083.1 or SAG0353_RS116005 or WP_000833762.1 or WP_000744293.1
   MetaNetX MNXR94179

116. diacylglycerol kinase (n-C14:0) (DAGK140), EC 2.7.1.107
   1,2-Diacyl-sn-glycerol (ditetradecanoyl, n-C14:0) + ATP → ADP + proton + 1,2-ditetradecanoyl-sn-glycerol 3-phosphate  (cytosol)
   Genes: WP_017645083.1 or SAG0353_RS116005 or WP_000833762.1 or WP_000744293.1
   MetaNetX MNXR94180

117. diacylglycerol kinase (n-C14:1) (DAGK141), EC 2.7.1.107
   1,2-Diacyl-sn-glycerol (ditetradec-7-enoyl, n-C14:1) + ATP → ADP + proton + 1,2-ditetradec-7-enoyl-sn-glycerol 3-phosphate  (cytosol)
   Genes: WP_017645083.1 or WP_000833762.1 or SAG0353_RS116005 or WP_000744293.1
   MetaNetX MNXR94181

118. diacylglycerol kinase (n-C16:0) (DAGK160), EC 2.7.1.107
   1,2-Diacyl-sn-glycerol (dihexadecanoyl, n-C16:0) + ATP → ADP + proton + 1,2-dihexadecanoyl-sn-glycerol 3-phosphate  (cytosol)
   Genes: WP_000833762.1 or SAG0353_RS116005 or WP_000744293.1 or WP_017645083.1
   MetaNetX MNXR82117

119. diacylglycerol kinase (n-C16:1) (DAGK161), EC 2.7.1.107
   1,2-Diacyl-sn-glycerol (dihexadec-9-enoyl, n-C16:1) + ATP → ADP + proton + 1,2-dihexadec-9-enoyl-sn-glycerol 3-phosphate  (cytosol)
   Genes: WP_000744293.1 or WP_000833762.1 or SAG0353_RS116005 or WP_017645083.1
   MetaNetX MNXR94182

120. diacylglycerol kinase (n-C18:1) (DAGK181), EC 2.7.1.107
   1,2-Diacyl-sn-glycerol (dioctadec-11-enoyl, n-C18:1) + ATP → ADP + proton + 1,2-dioctadec-11-enoyl-sn-glycerol 3-phosphate  (cytosol)
   Genes: SAG0353_RS116005 or WP_000833762.1 or WP_000744293.1 or WP_017645083.1
   MetaNetX MNXR94184

121. Ethanolamine-Phosphate Cytidylyltransferase (EPCTX), EC 2.7.7.14
   (2-Aminoethyl)phosphonate + CTP + proton → CMP-2-aminoethylphosphonate + Diphosphate  (cytosol)
   Genes: SAG0353_RS121475

122. anteisopentadecanoyl-Diacylglycerol kinase (IAPDGK), EC 2.7.1.107
   1,2-Dianteisopentadecanoyl-sn-glycerol + ATP → ADP + proton + 1,2-dianteisopentadecanoyl-sn-glycerol 3-phosphate (12-methyl-tetradecanoyl, anteiso-C15)  (cytosol)
   Genes: WP_017645083.1 or SAG0353_RS116005 or WP_000833762.1 or WP_000744293.1
   MetaNetX MNXR28714

123. isohexadecanoyl-Diacylglycerol kinase (IHXDGK), EC 2.7.1.107
   1,2-Diisohexadecanoyl-sn-glycerol + ATP → ADP + proton + 1,2-diisohexadecanoyl-sn-glycerol 3-phosphate (14-methyl-pentadecanoyl, iso-C16)  (cytosol)
   Genes: WP_000744293.1 or WP_000833762.1 or SAG0353_RS116005 or WP_017645083.1
   MetaNetX MNXR28715

124. isopentadecanoyl-Diacylglycerol kinase (IPDGK), EC 2.7.1.107
   1,2-Diisopentadecanoyl-sn-glycerol + ATP → ADP + proton + 1,2-diisopentadecanoyl-sn-glycerol 3-phosphate (13-methyl-tetradecanoyl, iso-C15)  (cytosol)
   Genes: WP_000833762.1 or SAG0353_RS116005 or WP_000744293.1 or WP_017645083.1
   MetaNetX MNXR28713

125. isotetradecanoyl-Diacylglycerol kinase (ITDGK), EC 2.7.1.107
   1,2-Diisotetradecanoyl-sn-glycerol + ATP → ADP + proton + 1,2-diisotetradecanoyl-sn-glycerol 3-phosphate (12-methyl-tridecanoyl, iso-C14)  (cytosol)
   Genes: SAG0353_RS116005 or WP_000833762.1 or WP_000744293.1 or WP_017645083.1
   MetaNetX MNXR28712

126. Lysolecithin 2,3-acylmutase (LPCHOL23AM)
   2-Acyl-Sn-Glycero-3-Phosphocholine ⇌ lysophosphatidylcholine  (cytosol)
   Genes: glmM [WP_000521427.1] or SAG0353_RS117140

127. CTP:N-methylethanolamine-phosphate cytidylyltransferase (MEAPCT)
   N-methylethanolaminium phosphate(1-) + CTP + proton ⇌ CDP-N-methylethanolamine + Diphosphate  (cytosol)
   Genes: WP_011074745.1 or SAG0353_RS115625

128. Phosphoethanolamine Cytidyltransferase (PETHCT), EC 2.7.7.14
   CTP + O-phosphonatoethanaminium(1-) + proton → CDP-ethanolamine(1-) + Diphosphate  (cytosol)
   Genes: SAG0353_RS121475
   Rhea 24595; KEGG R02038; MetaNetX MNXR102498

129. Alkyl Acylglycerol Phosphoethanolamine Transferase (AGLPET)
   1-alkyl 2-acylglycerol + CDP-ethanolamine(1-) + proton → 1-alkyl 2-acylglycerol 3-phosphoethanolamine + CMP + Water  (cytosol)
   Genes: SAG0353_RS113980 or mraY [WP_000480020.1]

Genes: SAG0353_RS122120, fabD, SAG0353_RS117660, SAG0353_RS113980, mraY, QOR44_RS06790, 1154944.3.711.peg, SAG0353_RS118545, QOR44_RS07990, SAG0353_RS118550, SAG0353_RS113120, WP_000659719.1, SAG0353_RS115160, SAG0353_RS121570, SAG0353_RS120630, WP_017645083.1, SAG0353_RS116005, WP_000833762.1, WP_000744293.1, SAG0353_RS120455, WP_000664688.1, SAG0353_RS121475, WP_001021319.1, SAG0353_RS113525, SAG0353_RS118705, SAG0353_RS121820, glpO, SAG0353_RS113910, SAG0353_RS114190, QOR44_RS09470, SAG0353_RS114635, QOR44_RS01865, SAG0353_RS113905, glpK, glmM, SAG0353_RS117140, WP_011074745.1, SAG0353_RS115625, SAG0353_RS121230, SAG0353_RS119010, WP_000239225.1